Taurine and hypotaurine metabolism in Mediterraneibacter gnavus ATCC 29149
Subsystem of Ruminococcus gnavus ATCC 29149 (medlocklab/iterative_pfba), a genome-scale metabolic model of Mediterraneibacter gnavus ATCC 29149. It holds 4 reactions and 5 genes.
The model file names no subsystems; reactions are grouped by the subsystem or pathway that their identifiers have in BiGG, VMH, KEGG or MetaCyc, so a group may be only a fragment of its pathway.

1. 3-Sulfo-L-alanine carboxy-lyase (taurine-forming), EC 4.1.1.-, 4.1.1.15, 4.1.1.29
   H+ + L-Cysteate ⇌ CO2 + Taurine  (cytosol)
   Genes: 411470__SBML_DOT)SBML_DOT__peg_._2594

2. L-arginine:taurine amidinotransferase, EC 2.1.4.1
   L-Arginine + Taurine ⇌ Ornithine + Taurocyamine  (cytosol)
   Genes: 411470__SBML_DOT)SBML_DOT__peg_._2207

3. ATP:acetate phosphotransferase, EC 2.7.2.1, 2.7.2.15
   ATP + Acetate ⇌ ADP + Acetylphosphate  (cytosol)
   Genes: 411470__SBML_DOT)SBML_DOT__peg_._431

4. acetyl-CoA:phosphate acetyltransferase, EC 2.3.1.8
   Phosphate + Acetyl-CoA ⇌ CoA + Acetylphosphate  (cytosol)
   Genes: 411470__SBML_DOT)SBML_DOT__peg_._430